# Amino sugar and nucleotide sugar metabolism - Prochlorococcus marinus MIT 9215
KEGG pathway pmh00520
Organism: Prochlorococcus marinus MIT 9215 (Prokaryotes > Bacteria > Cyanobacteriota > Prochlorococcus)
Genes are placed on KEGG's reference pathway by orthology. The organism may not use every step.
Class: Metabolism > Glycan biosynthesis and metabolism

[UDP-MurNAc biosynthesis, Fru-6P => UDP-MurNAc (module M00995, complete in this genome)]
1. D-Fructose 6-phosphate => D-Glucosamine 6-phosphate. L-Glutamine + D-Fructose 6-phosphate <=> L-Glutamate + D-Glucosamine 6-phosphate (R00768, EC 2.6.1.16). Catalysed by glutamine---fructose-6-phosphate transaminase (isomerizing): glmS (P9215_18801).
2. D-Glucosamine 6-phosphate <=> alpha-D-Glucosamine 1-phosphate. alpha-D-Glucosamine 1-phosphate <=> D-Glucosamine 6-phosphate (R02060, EC 5.4.2.10). Catalysed by phosphoglucosamine mutase: P9215_02641.
3. alpha-D-Glucosamine 1-phosphate => N-Acetyl-alpha-D-glucosamine 1-phosphate. Acetyl-CoA + alpha-D-Glucosamine 1-phosphate <=> CoA + N-Acetyl-alpha-D-glucosamine 1-phosphate (R05332, EC 2.3.1.157). Catalysed by bifunctional UDP-N-acetylglucosamine pyrophosphorylase / glucosamine-1-phosphate N-acetyltransferase: glmU (P9215_06931).
4. N-Acetyl-alpha-D-glucosamine 1-phosphate => UDP-N-acetyl-alpha-D-glucosamine. UTP + N-Acetyl-alpha-D-glucosamine 1-phosphate <=> Diphosphate + UDP-N-acetyl-alpha-D-glucosamine (R00416, EC 2.7.7.23). Catalysed by bifunctional UDP-N-acetylglucosamine pyrophosphorylase / glucosamine-1-phosphate N-acetyltransferase: glmU.
5. UDP-N-acetyl-alpha-D-glucosamine => UDP-N-acetyl-3-(1-carboxyvinyl)-D-glucosamine. Phosphoenolpyruvate + UDP-N-acetyl-alpha-D-glucosamine <=> UDP-N-acetyl-3-(1-carboxyvinyl)-D-glucosamine + Orthophosphate (R00660, EC 2.5.1.7). Catalysed by UDP-N-acetylglucosamine 1-carboxyvinyltransferase: murA (P9215_00391), murA (P9215_15281).
6. UDP-N-acetyl-3-(1-carboxyvinyl)-D-glucosamine => UDP-N-acetylmuramate. UDP-N-acetylmuramate + NAD+ <=> UDP-N-acetyl-3-(1-carboxyvinyl)-D-glucosamine + NADH + H+ (R03191, EC 1.3.1.98). Catalysed by UDP-N-acetylmuramate dehydrogenase: murB (P9215_00201). Alternatively: UDP-N-acetylmuramate + NADP+ <=> UDP-N-acetyl-3-(1-carboxyvinyl)-D-glucosamine + NADPH + H+ (R03192, EC 1.3.1.98). Catalysed by UDP-N-acetylmuramate dehydrogenase: murB.

[UDP-Glc biosynthesis, Glc => UDP-Glc (module M00549, complete in this genome)]
1. alpha-D-Glucose => alpha-D-Glucose 6-phosphate. ATP + alpha-D-Glucose <=> ADP + alpha-D-Glucose 6-phosphate (R01786, EC 2.7.1.2). Catalysed by glucokinase: glk (P9215_06781).
2. alpha-D-Glucose 6-phosphate <=> D-Glucose 1-phosphate. D-Glucose 1-phosphate <=> alpha-D-Glucose 6-phosphate (R00959, EC 5.4.2.2). Catalysed by phosphoglucomutase: pgm (P9215_00891).
3. D-Glucose 1-phosphate <=> UDP-glucose. UTP + D-Glucose 1-phosphate <=> Diphosphate + UDP-glucose (R00289, EC 2.7.7.9). Catalysed by UTP---glucose-1-phosphate uridylyltransferase: gcd1 (P9215_01691).

[UDP-GlcA/GalA biosynthesis, UDP-Glc => UDP-GlcA => UDP-GalA (module M00999, complete in this genome)]
1. UDP-glucose => UDP-glucuronate. UDP-glucose + H2O + 2 NAD+ <=> UDP-glucuronate + 2 NADH + 2 H+ (R00286, EC 1.1.1.22). Catalysed by UDPglucose 6-dehydrogenase: ugd (P9215_14111).
2. UDP-glucuronate <=> UDP-D-galacturonate (R01385, EC 5.1.3.6). Catalysed by UDP-glucuronate 4-epimerase: wcaG (P9215_14701).

[Further reactions]
- UDP-glucuronate => UDP-D-xylose. UDP-glucuronate <=> UDP-D-xylose + CO2 (R01384, EC 4.1.1.35). Catalysed by UDP-glucuronate decarboxylase: wcaG (P9215_14121).
- D-Mannose 1-phosphate <=> GDP-mannose. GTP + D-Mannose 1-phosphate <=> Diphosphate + GDP-mannose (R00885, EC 2.7.7.13). Catalysed by mannose-1-phosphate guanylyltransferase: manC (P9215_14171).
- UDP-glucose <=> UDP-alpha-D-galactose (R00291, EC 5.1.3.2). Catalysed by UDP-glucose 4-epimerase: galE (P9215_14131), P9215_14391.
- alpha-D-Glucose 6-phosphate <=> beta-D-Fructose 6-phosphate (R02740, EC 5.3.1.9). Catalysed by glucose-6-phosphate isomerase: pgi (P9215_10021).
- alpha-D-Glucose 6-phosphate <=> D-Fructose 6-phosphate (R13199, EC 5.3.1.9). Catalysed by glucose-6-phosphate isomerase: pgi.
- D-Glucose 1-phosphate <=> ADP-glucose. ATP + D-Glucose 1-phosphate <=> Diphosphate + ADP-glucose (R00948, EC 2.7.7.27). Catalysed by glucose-1-phosphate adenylyltransferase: glgC (P9215_08631).
- D-Glucose 1-phosphate => dTDP-glucose. dTTP + D-Glucose 1-phosphate <=> Diphosphate + dTDP-glucose (R02328, EC 2.7.7.24). Catalysed by glucose-1-phosphate thymidylyltransferase: P9215_14411.
- UDP-glucose => UDP-6-sulfoquinovose. UDP-glucose + Sulfite <=> UDP-6-sulfoquinovose + H2O (R05775, EC 3.13.1.1). Catalysed by UDP-sulfoquinovose synthase: sqdB (P9215_19381).
- D-Fructose => D-Fructose 6-phosphate. ATP + D-Fructose <=> ADP + D-Fructose 6-phosphate (R00760, EC 2.7.1.4). Catalysed by fructokinase: rbsK (P9215_19011).

[Modules complete in this genome]
- UDP-Glc biosynthesis, Glc => UDP-Glc (M00549)
- UDP-GlcNAc biosynthesis, prokaryotes, Fru-6P => UDP-GlcNAc (M00909)
- UDP-MurNAc biosynthesis, Fru-6P => UDP-MurNAc (M00995)
- UDP-GlcA/GalA biosynthesis, UDP-Glc => UDP-GlcA => UDP-GalA (M00999)
